One subsystem of Path2Models BMID000000142705, a genome-scale metabolic model of Bifidobacterium longum subsp. longum F8: 3 reactions and 2 genes.
The model assigns no subsystems; reactions are grouped by the KEGG pathway of their KEGG reaction, so a group may be only a fragment of its pathway. Arrows are two-way because the pipeline did not curate directions.

reaction | equation | compartment | EC | gene rule | PMID
L-Valine:2-oxoglutarate aminotransferase | 3-methyl-2-oxobutanoate + L-glutamate ⇌ L-valine zwitterion + 2-oxoglutarate | intracellular | 2.6.1.42, 2.6.1.6 | BIL_10700 or BIL_09320 | -
L-Isoleucine:2-oxoglutarate aminotransferase | 2-oxoglutarate + L-isoleucine zwitterion ⇌ (S)-3-methyl-2-oxovalerate + L-glutamate | intracellular | 2.6.1.42, 2.6.1.67 | BIL_10700 | -
L-Leucine:2-oxoglutarate aminotransferase | 4-methyl-2-oxopentanoate + L-glutamate ⇌ L-leucine zwitterion + 2-oxoglutarate | intracellular | 2.6.1.42, 2.6.1.6, 2.6.1.67 | BIL_10700 | -

Subsystem: Glucosinolate biosynthesis